AGORA2 Lachnoclostridium nov ERR1022387: genome-scale metabolic model of Lachnoclostridium nov ERR1022387 (version 2.01)
AGORA2 reconstructs the metabolism of human-associated microbes: drafts from KBase/ModelSEED refined with the DEMETER pipeline (Heinken et al. 2023, PMID 36658342).

The model has 1029 reactions, 951 metabolites and 675 genes. Metabolites by compartment: cytoplasm 845, extracellular 106.
Reactions are grouped by the subsystem they have in other AGORA2 strains.

Subsystems (reactions, genes):
- Glycerophospholipid metabolism: 154, 16
- Transport, extracellular: 114, 94
- Exchange/demand reaction: 114, 115
- Fatty acid synthesis: 88, 7
- Nucleotide interconversion: 40, 29
- Cell wall biosynthesis: 29, 16
- Vitamin B12 metabolism: 23, 13
- Glycolysis/gluconeogenesis: 23, 27
- Valine, leucine, and isoleucine metabolism: 21, 19
- Folate metabolism: 20, 13
- Pyruvate metabolism: 19, 24
- Peptide metabolism: 18, 2
- Starch and sucrose metabolism: 18, 11
- Methionine and cysteine metabolism: 17, 15
- NAD metabolism: 16, 14
- Pyrimidine catabolism: 15, 11
- Pentose phosphate pathway: 15, 20
- Glycine, serine, alanine, and threonine metabolism: 14, 18
- Terpenoid backbone biosynthesis: 14, 10
- Arginine and proline metabolism: 13, 16
- Ubiquinone and other terpenoid-quinone biosynthesis: 13, 0
- Pyrimidine synthesis: 12, 19
- Purine catabolism: 11, 15
- Purine synthesis: 11, 9
- Aminosugar metabolism: 10, 10
- Vitamin B2 metabolism: 10, 15
- Histidine metabolism: 10, 10
- Phenylalanine metabolism: 10, 12
- Fructose and mannose metabolism: 10, 13
- Tryptophan metabolism: 9, 8
- Thiamine metabolism: 9, 12
- Pentose and glucuronate interconversions: 9, 10
- Citric acid cycle: 9, 9
- Fatty acid oxidation: 8, 5
- CoA synthesis: 8, 6
- Vitamin B6 metabolism: 7, 4
- Alanine and aspartate metabolism: 7, 11
- Respiration: 6, 9
- Glyoxylate and dicarboxylate metabolism: 6, 10
- Urea cycle: 5, 6
- Plant polysaccharide degradation: 5, 6
- Glutamate metabolism: 5, 11
- Lysine metabolism: 4, 4
- Glutathione metabolism: 4, 3
- Propanoate metabolism: 4, 7
- Cholesterol metabolism: 4, 4
- Galactose metabolism: 4, 8
- Inositol phosphate metabolism: 4, 4
- Unassigned: 4, 4
- Butanoate metabolism: 3, 3
- Nucleotide salvage pathway: 3, 2
- Tyrosine metabolism: 3, 5
- Nucleotide sugar metabolism: 2, 4
- Lipopolysaccharide biosynthesis: 2, 4
- Biotin metabolism: 1, 3
- Benzoate degradation: 1, 2
- Heme synthesis: 1, 1
- tRNA Charging: 1, 1
- Tetrahydrobiopterin metabolism: 1, 1
- Squalene and cholesterol synthesis: 1, 1
- Oxidative phosphorylation: 1, 1
- Others: 1, 1
- Selenoamino acid metabolism: 1, 1
- Naphthalene degradation: 1, 1
- ROS detoxification: 1, 2
- Sulfur metabolism: 1, 1
- Reactions with no subsystem: 1, 0